(R)-cysteate degradation in an organism or community that the file does not name
Subsystem of GCA_003269275.1 (dienerlab/2026_strain_course), a genome-scale metabolic model of an organism or community that the file does not name. It holds 7 reactions and 2 genes.

reaction | equation | compartment | EC | gene rule | PMID
rxn00260_c0: L-Aspartate:2-oxoglutarate aminotransferase | 2-Oxoglutarate + L-Aspartate <-> L-Glutamate + Oxaloacetate | cytosol | 2.6.1.1, 2.6.1.57, 2.6.1.27 | QLTS01000001_1_201 or QLTS01000001_1_240 | -
rxn00493_c0: L-Phenylalanine:2-oxoglutarate aminotransferase | 2-Oxoglutarate + L-Phenylalanine <-> L-Glutamate + Phenylpyruvate | cytosol | 2.6.1.1, 2.6.1.57, 2.6.1.27 | QLTS01000001_1_201 or QLTS01000001_1_240 | -
rxn00527_c0: L-Tyrosine:2-oxoglutarate aminotransferase | 2-Oxoglutarate + L-Tyrosine <-> L-Glutamate + p-hydroxyphenylpyruvate | cytosol | 2.6.1.1, 2.6.1.57, 2.6.1.27 | QLTS01000001_1_201 or QLTS01000001_1_240 | -
rxn00647_c0: L-Cysteine:2-oxoglutarate aminotransferase | 2-Oxoglutarate + L-Cysteine <-> L-Glutamate + Mercaptopyruvate | cytosol | 2.6.1.1, 2.6.1.57, 2.6.1.27 | QLTS01000001_1_201 or QLTS01000001_1_240 | -
rxn01757_c0: L-Cysteate:2-oxoglutarate aminotransferase | 2-Oxoglutarate + L-Cysteate <-> L-Glutamate + 3-Sulfopyruvate | cytosol | 2.6.1.1, 2.6.1.57, 2.6.1.27 | QLTS01000001_1_201 or QLTS01000001_1_240 | -
rxn01906_c0: 3-Sulfino-L-alanine:2-oxoglutarate aminotransferase | 2-Oxoglutarate + 3-Sulfinoalanine <-> L-Glutamate + 3-Sulfinopyruvate | cytosol | 2.6.1.1, 2.6.1.57, 2.6.1.27 | QLTS01000001_1_201 or QLTS01000001_1_240 | -
rxn15507_c0: L-erythro-4-Hydroxyglutamate:2-oxoglutarate aminotransferase | 2-Oxoglutarate + (2S,4R)-2-amino-4-hydroxypentanedioate <-> L-Glutamate + (2R)-2-hydroxy-4-oxopentanedioate | cytosol | 2.6.1.1, 2.6.1.57, 2.6.1.27 | QLTS01000001_1_201 or QLTS01000001_1_240 | -